One subsystem of 479437.5 (emmamglass/Bacterial_Pathogens_GENRE_Database), a genome-scale metabolic model of Eggerthella lenta DSM 2243: 7 reactions and 15 genes.
The model file names no subsystems; reactions are grouped by the subsystem or pathway that their identifiers have in BiGG, VMH, KEGG or MetaCyc, so a group may be only a fragment of its pathway.
Identifiers like vim:GWK91_11775 are KEGG genes, often of other species, which seem to stand in for this genome's matching genes.

1. Butanoyl-CoA:oxygen 2-oxidoreductase, EC 1.3.3.6, 1.3.8.1, 1.3.99.-
   FAD + Butyryl-CoA <=> Crotonyl-CoA + FADH2  (cytosol)
   Genes: vim:GWK91_11775 or rpt:Rpal_2429 or bts:Btus_1728 or ctc:CTC_01387 or fnu:FN1424 or shum:STHU_08880 or haln:B4589_006335 or mye:AB431_21785 or ank:AnaeK_2192

2. Probable Enoyl-Coa Hydratase/Isomerase, EC 4.2.1.-, 4.2.1.17, 4.2.1.55
   H2O + Crotonyl-CoA <=> (S)-3-Hydroxybutyryl-CoA  (cytosol)
   Genes: ele:Elen_3100 or mphl:MPHLCCUG_01533 or aoi:AORI_2198

3. Lauroyl-CoA:(acceptor) 2,3-oxidoreductase, EC 1.3.3.6, 1.3.99.-, 1.3.99.13
   (2E)-Dodecenoyl-CoA + FADH2 => Lauroyl-CoA + FAD  (cytosol)
   Genes: rpt:Rpal_2429 or bts:Btus_1728 or haln:B4589_006335 or mye:AB431_21785

4. Octanoyl-CoA:oxygen 2-oxidoreductase, EC 1.3.3.6, 1.3.99.-, 1.3.99.13
   (2E)-Octenoyl-CoA + FADH2 => Octanoyl-CoA + FAD  (cytosol)
   Genes: rpt:Rpal_2429 or bts:Btus_1728 or haln:B4589_006335 or mye:AB431_21785

5. Decanoyl-CoA:(acceptor) 2,3-oxidoreductase, EC 1.3.3.6, 1.3.99.-, 1.3.99.13
   (2E)-Decenoyl-CoA + FADH2 => Decanoyl-CoA + FAD  (cytosol)
   Genes: rpt:Rpal_2429 or bts:Btus_1728 or haln:B4589_006335 or mye:AB431_21785

6. primary_alcohol:NAD+ oxidoreductase, EC 1.1.1.1, 1.1.1.71
   1-Alcohol + NAD <=> NADH + H+ + RCHO  (cytosol)
   Genes: ele:Elen_2478

7. Aldehyde:NAD+ oxidoreductase, EC 1.2.1.3, 1.2.1.5
   RCHO + H2O + NAD <=> Fatty acid + NADH + 2 H+  (cytosol)
   Genes: ele:Elen_2479 or ele:Elen_1838

Genes: vim:GWK91_11775, rpt:Rpal_2429, bts:Btus_1728, ctc:CTC_01387, fnu:FN1424, shum:STHU_08880, haln:B4589_006335, mye:AB431_21785, ank:AnaeK_2192, ele:Elen_3100, mphl:MPHLCCUG_01533, aoi:AORI_2198, ele:Elen_2479, ele:Elen_1838, ele:Elen_2478

Subsystem: Fatty Acid Degradation